Glutamate metabolism in Erysipelotrichaceae nov ERR2221230
Subsystem of AGORA2 Erysipelotrichaceae nov ERR2221230, a genome-scale metabolic model of Erysipelotrichaceae nov ERR2221230, version 2.01. It holds 6 reactions and 16 genes.

1. D-alanine transaminase, EC 2.6.1.21
   2-Oxoglutarate + D-alanine <=> D-Glutamate + Pyruvate  (cytosol)
   Genes: ERR2221230.contigs.RAST.CDS.2828 or ERR2221230.contigs.RAST.CDS.1349
   MetaNetX MNXR629

2. glutamate racemase, EC 5.1.1.3
   D-Glutamate <=> L-glutamate  (cytosol)
   Genes: ERR2221230.contigs.RAST.CDS.1328 or ERR2221230.contigs.RAST.CDS.4371
   MetaNetX MNXR31606

3. Glutamine Synthetase, EC 6.3.1.2
   ATP + L-glutamate + Ammonium => ADP + L-glutamine + H+ + phosphate  (cytosol)
   Genes: (ERR2221230.contigs.RAST.CDS.3854 or ERR2221230.contigs.RAST.CDS.2652) or (ERR2221230.contigs.RAST.CDS.3859 or ERR2221230.contigs.RAST.CDS.3651)
   Rhea 16172; KEGG R00253; MetaNetX MNXR100024

4. glutaminase, EC 1.4.1.13, 1.4.7.1, 3.5.1.2, 3.5.1.38, 4.3.3.6, 6.3.4.2, 6.3.5.2, 6.3.5.4, 6.3.5.5
   L-glutamine + H2O => L-glutamate + Ammonium  (cytosol)
   Genes: ERR2221230.contigs.RAST.CDS.2660 or ERR2221230.contigs.RAST.CDS.2605
   Rhea 15892; KEGG R00256; MetaNetX MNXR100030

5. glutamate dehydrogenase (NADP), EC 1.4.1.4
   L-glutamate + H2O + NADP+ <=> 2-Oxoglutarate + H+ + NADPH + Ammonium  (cytosol)
   Genes: ERR2221230.contigs.RAST.CDS.3121 or ERR2221230.contigs.RAST.CDS.3855
   MetaNetX MNXR82980

6. L-Glutamate:NADP+ oxidoreductase (transaminating), EC 1.4.1.13
   2 L-glutamate + NADP+ <=> 2-Oxoglutarate + L-glutamine + H+ + NADPH  (cytosol)
   Genes: (ERR2221230.contigs.RAST.CDS.258 or ERR2221230.contigs.RAST.CDS.3691 or ERR2221230.contigs.RAST.CDS.3857 or ERR2221230.contigs.RAST.CDS.1860) and unknown gene
   MetaNetX MNXR31609